One subsystem of blankName (saracardoso/Metabolic_Models), a genome-scale metabolic model of Homo sapiens: 4034 reactions and 586 genes (part 6 of 21).

reaction | equation | compartment | EC | gene rule | PMID
MAR05525 | cysteine [cytosol] + tryptophan [extracellular] -> cysteine [extracellular] + tryptophan [cytosol] | several | - | SLC7A5 | 14770309, 14770310 Closed in the default model.
MAR05710 | cysteine [extracellular] + Na+ [extracellular] + serine [cytosol] -> cysteine [cytosol] + Na+ [cytosol] + serine [extracellular] | several | - | SLC7A6 or SLC1A5 or SLC1A4 | 14770309, 14770310 Closed in the default model.
MAR05534 | cysteine [cytosol] + phenylalanine [extracellular] -> cysteine [extracellular] + phenylalanine [cytosol] | several | - | SLC7A5 or ABCA1 | 14770309, 14770310 Closed in the default model.
MAR05711 | cysteine [extracellular] + methionine [cytosol] + Na+ [extracellular] -> cysteine [cytosol] + methionine [extracellular] + Na+ [cytosol] | several | - | SLC7A6 | 14770309, 14770310
MAR05542 | cysteine [cytosol] + tyrosine [extracellular] -> cysteine [extracellular] + tyrosine [cytosol] | several | - | SLC7A5 | 14770309, 14770310 Closed in the default model.
MAR05712 | cysteine [extracellular] + Na+ [extracellular] + tryptophan [cytosol] -> cysteine [cytosol] + Na+ [cytosol] + tryptophan [extracellular] | several | - | SLC7A6 | 14770309, 14770310
MAR05551 | cysteine [cytosol] + proline [extracellular] -> cysteine [extracellular] + proline [cytosol] | several | - | SLC7A5 | 14770309, 14770310 Closed in the default model.
MAR05713 | cysteine [extracellular] + Na+ [extracellular] + phenylalanine [cytosol] -> cysteine [cytosol] + Na+ [cytosol] + phenylalanine [extracellular] | several | - | SLC7A6 | 14770309, 14770310
MAR05553 | cysteine [cytosol] + valine [extracellular] -> cysteine [extracellular] + valine [cytosol] | several | - | SLC7A5 | 14770309, 14770310 Closed in the default model.
MAR05714 | cysteine [extracellular] + Na+ [extracellular] + tyrosine [cytosol] -> cysteine [cytosol] + Na+ [cytosol] + tyrosine [extracellular] | several | - | SLC7A6 | 14770309, 14770310
MAR05554 | cysteine [cytosol] + threonine [extracellular] -> cysteine [extracellular] + threonine [cytosol] | several | - | SLC7A5 | 14770309, 14770310 Closed in the default model.
MAR05715 | cysteine [extracellular] + leucine [cytosol] + Na+ [extracellular] -> cysteine [cytosol] + leucine [extracellular] + Na+ [cytosol] | several | - | SLC7A6 | 14770309, 14770310
MAR05555 | cysteine [cytosol] + homoserine [extracellular] -> cysteine [extracellular] + homoserine [cytosol] | several | - | SLC7A5 | 14770309, 14770310 Closed in the default model.
MAR05716 | cysteine [extracellular] + Na+ [extracellular] + proline [cytosol] -> cysteine [cytosol] + Na+ [cytosol] + proline [extracellular] | several | - | SLC7A6 | 14770309, 14770310
MAR05556 | cysteine [cytosol] + isoleucine [extracellular] -> cysteine [extracellular] + isoleucine [cytosol] | several | - | SLC7A5 | 14770309, 14770310 Closed in the default model.
MAR05717 | asparagine [cytosol] + cysteine [extracellular] + Na+ [extracellular] -> asparagine [extracellular] + cysteine [cytosol] + Na+ [cytosol] | several | - | SLC7A6 or SLC1A5 or SLC1A4 | 14770309, 14770310 Closed in the default model.
MAR05884 | asparagine [extracellular] + Na+ [extracellular] + ornithine [cytosol] -> asparagine [cytosol] + Na+ [cytosol] + ornithine [extracellular] | several | - | SLC7A6 | 14770309, 14770310
MAR05687 | asparagine [cytosol] + Na+ [extracellular] + phenylalanine [extracellular] -> asparagine [extracellular] + Na+ [cytosol] + phenylalanine [cytosol] | several | - | SLC7A6 | 14770309, 14770310
MAR05885 | asparagine [extracellular] + histidine [cytosol] + Na+ [extracellular] -> asparagine [cytosol] + histidine [extracellular] + Na+ [cytosol] | several | - | SLC7A6 | 14770309, 14770310
MAR05702 | asparagine [cytosol] + Na+ [extracellular] + tyrosine [extracellular] -> asparagine [extracellular] + Na+ [cytosol] + tyrosine [cytosol] | several | - | SLC7A6 | 14770309, 14770310
MAR05886 | asparagine [extracellular] + citrulline [cytosol] + Na+ [extracellular] -> asparagine [cytosol] + citrulline [extracellular] + Na+ [cytosol] | several | - | SLC7A6 | 14770309, 14770310
MAR05732 | asparagine [cytosol] + leucine [extracellular] + Na+ [extracellular] -> asparagine [extracellular] + leucine [cytosol] + Na+ [cytosol] | several | - | SLC7A6 | 14770309, 14770310
MAR06382 | asparagine [extracellular] + H+ [cytosol] + Na+ [extracellular] -> asparagine [cytosol] + H+ [extracellular] + Na+ [cytosol] | several | - | SLC38A5 or SLC38A1 or SLC38A2 or SLC38A4 or SLC6A14 | 12845534 Closed in the default model.
MAR05747 | asparagine [cytosol] + Na+ [extracellular] + proline [extracellular] -> asparagine [extracellular] + Na+ [cytosol] + proline [cytosol] | several | - | SLC7A6 | 14770309, 14770310
Transport of L-Asparagine by Atb0 Transporter | asparagine [extracellular] + chloride [extracellular] + 2 Na+ [extracellular] -> asparagine [cytosol] + chloride [cytosol] + 2 Na+ [cytosol] | several | - | SLC6A14 | 18195088 Closed in the default model.
MAR05778 | asparagine [cytosol] + Na+ [extracellular] + valine [extracellular] -> asparagine [extracellular] + Na+ [cytosol] + valine [cytosol] | several | - | SLC7A6 | 14770309, 14770310
Asparagine Transport by B0At3 | asparagine [extracellular] + chloride [extracellular] + Na+ [extracellular] -> asparagine [cytosol] + chloride [cytosol] + Na+ [cytosol] | several | - | CLTRN and SLC6A18 | - Closed in the default model.
MAR05793 | asparagine [cytosol] + Na+ [extracellular] + threonine [extracellular] -> asparagine [extracellular] + Na+ [cytosol] + threonine [cytosol] | several | - | SLC7A6 or SLC1A5 | 14770309, 14770310 Closed in the default model.
MAR05530 | threonine [cytosol] + tryptophan [extracellular] -> threonine [extracellular] + tryptophan [cytosol] | several | - | SLC7A5 or ABCA1 | 14770309, 14770310 Closed in the default model.
MAR05091 | threonine [extracellular] -> threonine [cytosol] | several | - | (SLC7A8 and SLC3A2) or SLC7A2 or SLC7A5 or SLC36A1 or SLC7A10 or SLC7A1 or SLC43A1 or SLC7A7 or SLC7A3 or SLC43A2 | 12930836, 16288981, 911815, 10049700, 10574970, 11389679, 11557028, 11564694, 12824232, 14574404 Closed in the default model.
MAR05547 | threonine [cytosol] + tyrosine [extracellular] -> threonine [extracellular] + tyrosine [cytosol] | several | - | SLC7A5 or SLC4A5 | 14770309, 14770310 Closed in the default model.
MAR05326 | Na+ [extracellular] + threonine [extracellular] -> Na+ [cytosol] + threonine [cytosol] | several | - | SLC6A15 or SLC38A1 or SLC38A2 or SLC38A4 or SLC6A14 | 12845534, 10823827, 11452978, 15632147 Closed in the default model.
MAR05572 | threonine [cytosol] + valine [extracellular] -> threonine [extracellular] + valine [cytosol] | several | - | SLC7A5 | 14770309, 14770310 Closed in the default model.
MAR05470 | glycine [cytosol] + threonine [extracellular] -> glycine [extracellular] + threonine [cytosol] | several | - | SLC7A5 or SLC7A10 or SLC3A2 | 14770309, 14770310 Closed in the default model.
MAR05589 | glycine [extracellular] + Na+ [extracellular] + serine [cytosol] -> glycine [cytosol] + Na+ [cytosol] + serine [extracellular] | several | - | SLC7A6 or SLC7A5 | 14770309, 14770310 Closed in the default model.
MAR05462 | glycine [cytosol] + tryptophan [extracellular] -> glycine [extracellular] + tryptophan [cytosol] | several | - | SLC7A5 | 14770309, 14770310 Closed in the default model.
MAR05590 | glycine [extracellular] + methionine [cytosol] + Na+ [extracellular] -> glycine [cytosol] + methionine [extracellular] + Na+ [cytosol] | several | - | SLC7A6 or SLC7A5 | 14770309, 14770310 Closed in the default model.
MAR05463 | glycine [cytosol] + phenylalanine [extracellular] -> glycine [extracellular] + phenylalanine [cytosol] | several | - | SLC7A5 | 14770309, 14770310 Closed in the default model.
MAR05591 | glycine [extracellular] + Na+ [extracellular] + tryptophan [cytosol] -> glycine [cytosol] + Na+ [cytosol] + tryptophan [extracellular] | several | - | SLC7A6 or SLC7A5 | 14770309, 14770310 Closed in the default model.
MAR05464 | glycine [cytosol] + tyrosine [extracellular] -> glycine [extracellular] + tyrosine [cytosol] | several | - | SLC7A5 | 14770309, 14770310 Closed in the default model.
MAR05592 | glycine [extracellular] + Na+ [extracellular] + phenylalanine [cytosol] -> glycine [cytosol] + Na+ [cytosol] + phenylalanine [extracellular] | several | - | SLC7A6 or SLC7A5 | 14770309, 14770310 Closed in the default model.
MAR05467 | glycine [cytosol] + proline [extracellular] -> glycine [extracellular] + proline [cytosol] | several | - | SLC7A5 | 14770309, 14770310 Closed in the default model.
MAR05593 | glycine [extracellular] + Na+ [extracellular] + tyrosine [cytosol] -> glycine [cytosol] + Na+ [cytosol] + tyrosine [extracellular] | several | - | SLC7A6 or SLC7A5 | 14770309, 14770310 Closed in the default model.
MAR05469 | glycine [cytosol] + valine [extracellular] -> glycine [extracellular] + valine [cytosol] | several | - | SLC7A5 | 14770309, 14770310 Closed in the default model.
MAR05594 | cysteine [cytosol] + glycine [extracellular] + Na+ [extracellular] -> cysteine [extracellular] + glycine [cytosol] + Na+ [cytosol] | several | - | SLC7A6 or SLC7A5 | 14770309, 14770310 Closed in the default model.
MAR05718 | cysteine [extracellular] + Na+ [extracellular] + valine [cytosol] -> cysteine [cytosol] + Na+ [cytosol] + valine [extracellular] | several | - | SLC7A6 | 14770309, 14770310
MAR05639 | cysteine [cytosol] + Na+ [extracellular] + serine [extracellular] -> cysteine [extracellular] + Na+ [cytosol] + serine [cytosol] | several | - | SLC7A6 or SLC1A5 or SLC1A4 | 14770309, 14770310 Closed in the default model.
MAR05719 | cysteine [extracellular] + Na+ [extracellular] + threonine [cytosol] -> cysteine [cytosol] + Na+ [cytosol] + threonine [extracellular] | several | - | SLC7A6 or SLC1A5 or SLC1A4 or SLC7A11 | 14770309, 14770310 Closed in the default model.
MAR05654 | cysteine [cytosol] + methionine [extracellular] + Na+ [extracellular] -> cysteine [extracellular] + methionine [cytosol] + Na+ [cytosol] | several | - | SLC7A6 or SLC7A5 | 14770309, 14770310 Closed in the default model.
MAR05720 | cysteine [extracellular] + homoserine [cytosol] + Na+ [extracellular] -> cysteine [cytosol] + homoserine [extracellular] + Na+ [cytosol] | several | - | SLC7A6 | 14770309, 14770310
MAR05669 | cysteine [cytosol] + Na+ [extracellular] + tryptophan [extracellular] -> cysteine [extracellular] + Na+ [cytosol] + tryptophan [cytosol] | several | - | SLC7A6 or SLC7A5 | 14770309, 14770310 Closed in the default model.
MAR05721 | cysteine [extracellular] + isoleucine [cytosol] + Na+ [extracellular] -> cysteine [cytosol] + isoleucine [extracellular] + Na+ [cytosol] | several | - | SLC7A6 | 14770309, 14770310
MAR05684 | cysteine [cytosol] + Na+ [extracellular] + phenylalanine [extracellular] -> cysteine [extracellular] + Na+ [cytosol] + phenylalanine [cytosol] | several | - | SLC7A6 | 14770309, 14770310
MAR05867 | cysteine [extracellular] + lysine [cytosol] + Na+ [extracellular] -> cysteine [cytosol] + lysine [extracellular] + Na+ [cytosol] | several | - | SLC7A6 | 14770309, 14770310
MAR05699 | cysteine [cytosol] + Na+ [extracellular] + tyrosine [extracellular] -> cysteine [extracellular] + Na+ [cytosol] + tyrosine [cytosol] | several | - | SLC7A6 | 14770309, 14770310
MAR05869 | cysteine [extracellular] + Na+ [extracellular] + ornithine [cytosol] -> cysteine [cytosol] + Na+ [cytosol] + ornithine [extracellular] | several | - | SLC7A6 | 14770309, 14770310
MAR05730 | cysteine [cytosol] + leucine [extracellular] + Na+ [extracellular] -> cysteine [extracellular] + leucine [cytosol] + Na+ [cytosol] | several | - | SLC7A6 | 14770309, 14770310
MAR05870 | cysteine [extracellular] + histidine [cytosol] + Na+ [extracellular] -> cysteine [cytosol] + histidine [extracellular] + Na+ [cytosol] | several | - | SLC7A6 | 14770309, 14770310
MAR05745 | cysteine [cytosol] + Na+ [extracellular] + proline [extracellular] -> cysteine [extracellular] + Na+ [cytosol] + proline [cytosol] | several | - | SLC7A6 | 14770309, 14770310
MAR05871 | citrulline [cytosol] + cysteine [extracellular] + Na+ [extracellular] -> citrulline [extracellular] + cysteine [cytosol] + Na+ [cytosol] | several | - | SLC7A6 | 14770309, 14770310
MAR04995 | citrulline [extracellular] + H+ [extracellular] + ornithine [cytosol] -> citrulline [cytosol] + H+ [cytosol] + ornithine [extracellular] | several | - | - | 14770309, 14770310 Closed in the default model.
MAR04849 | citrulline [cytosol] -> citrulline [extracellular] | several | - | SLC7A2 | 14770310, 11004451, 15465786, 16082501, 17466261, 7718542, 10049700, 10072483, 10391915, 10574970, 11311135, 11389679, 11557028, 11564694, 11742812, 11827462, 12117417, 12824232, 14574404, 7690540, 9751058, 9759917, 12883891, 16288981, 1904693, 4424190, 6432599, 9868191 Closed in the default model.
MAR05971 | citrulline [extracellular] + glycine [cytosol] -> citrulline [cytosol] + glycine [extracellular] | several | - | SLC7A9 and SLC7A6 and SLC3A1 | 14770309, 14770310
MAR05581 | citrulline [cytosol] + lysine [extracellular] -> citrulline [extracellular] + lysine [cytosol] | several | - | SLC7A6 or SLC7A5 | 14770309, 14770310 Closed in the default model.
MAR05972 | alanine [cytosol] + citrulline [extracellular] -> alanine [extracellular] + citrulline [cytosol] | several | - | SLC7A9 and SLC7A6 and SLC3A1 | 14770309, 14770310
MAR05586 | citrulline [cytosol] + histidine [extracellular] -> citrulline [extracellular] + histidine [cytosol] | several | - | SLC7A6 or SLC7A5 | 14770309, 14770310 Closed in the default model.
MAR05973 | citrulline [extracellular] + glutamine [cytosol] -> citrulline [cytosol] + glutamine [extracellular] | several | - | SLC7A9 and SLC7A6 and SLC3A1 | 14770309, 14770310
MAR05831 | citrulline [cytosol] + glycine [extracellular] + Na+ [extracellular] -> citrulline [extracellular] + glycine [cytosol] + Na+ [cytosol] | several | - | SLC7A6 | 14770309, 14770310
MAR05974 | citrulline [extracellular] + serine [cytosol] -> citrulline [cytosol] + serine [extracellular] | several | - | SLC7A9 and SLC7A6 and SLC3A1 | 14770309, 14770310
MAR05841 | citrulline [cytosol] + glutamine [extracellular] + Na+ [extracellular] -> citrulline [extracellular] + glutamine [cytosol] + Na+ [cytosol] | several | - | SLC7A6 | 14770309, 14770310
MAR05975 | citrulline [extracellular] + methionine [cytosol] -> citrulline [cytosol] + methionine [extracellular] | several | - | SLC7A9 and SLC7A6 and SLC3A1 | 14770309, 14770310
MAR05846 | citrulline [cytosol] + Na+ [extracellular] + serine [extracellular] -> citrulline [extracellular] + Na+ [cytosol] + serine [cytosol] | several | - | SLC7A6 | 14770309, 14770310
MAR05976 | citrulline [extracellular] + tryptophan [cytosol] -> citrulline [cytosol] + tryptophan [extracellular] | several | - | SLC7A9 and SLC7A6 and SLC3A1 | 14770309, 14770310
MAR05851 | citrulline [cytosol] + methionine [extracellular] + Na+ [extracellular] -> citrulline [extracellular] + methionine [cytosol] + Na+ [cytosol] | several | - | SLC7A6 | 14770309, 14770310
MAR05977 | citrulline [extracellular] + phenylalanine [cytosol] -> citrulline [cytosol] + phenylalanine [extracellular] | several | - | SLC7A9 and SLC7A6 and SLC3A1 | 14770309, 14770310
MAR05856 | citrulline [cytosol] + Na+ [extracellular] + tryptophan [extracellular] -> citrulline [extracellular] + Na+ [cytosol] + tryptophan [cytosol] | several | - | SLC7A6 | 14770309, 14770310
MAR05978 | citrulline [extracellular] + tyrosine [cytosol] -> citrulline [cytosol] + tyrosine [extracellular] | several | - | SLC7A9 and SLC7A6 and SLC3A1 | 14770309, 14770310
MAR05861 | citrulline [cytosol] + Na+ [extracellular] + phenylalanine [extracellular] -> citrulline [extracellular] + Na+ [cytosol] + phenylalanine [cytosol] | several | - | SLC7A6 | 14770309, 14770310
MAR05979 | citrulline [extracellular] + cysteine [cytosol] -> citrulline [cytosol] + cysteine [extracellular] | several | - | SLC7A9 and SLC7A6 and SLC3A1 | 14770309, 14770310
MAR05866 | citrulline [cytosol] + Na+ [extracellular] + tyrosine [extracellular] -> citrulline [extracellular] + Na+ [cytosol] + tyrosine [cytosol] | several | - | SLC7A6 | 14770309, 14770310
MAR05980 | citrulline [extracellular] + leucine [cytosol] -> citrulline [cytosol] + leucine [extracellular] | several | - | SLC7A9 and SLC7A6 and SLC3A1 | 14770309, 14770310
MAR05876 | citrulline [cytosol] + leucine [extracellular] + Na+ [extracellular] -> citrulline [extracellular] + leucine [cytosol] + Na+ [cytosol] | several | - | SLC7A6 | 14770309, 14770310
MAR05981 | citrulline [extracellular] + proline [cytosol] -> citrulline [cytosol] + proline [extracellular] | several | - | SLC7A9 and SLC7A6 and SLC3A1 | 14770309, 14770310
MAR05881 | citrulline [cytosol] + Na+ [extracellular] + proline [extracellular] -> citrulline [extracellular] + Na+ [cytosol] + proline [cytosol] | several | - | SLC7A6 | 14770309, 14770310
MAR05982 | asparagine [cytosol] + citrulline [extracellular] -> asparagine [extracellular] + citrulline [cytosol] | several | - | SLC7A9 and SLC7A6 and SLC3A1 | 14770309, 14770310
MAR05891 | citrulline [cytosol] + Na+ [extracellular] + valine [extracellular] -> citrulline [extracellular] + Na+ [cytosol] + valine [cytosol] | several | - | SLC7A6 | 14770309, 14770310
MAR05983 | citrulline [extracellular] + valine [cytosol] -> citrulline [cytosol] + valine [extracellular] | several | - | SLC7A9 and SLC7A6 and SLC3A1 | 14770309, 14770310
MAR05896 | citrulline [cytosol] + Na+ [extracellular] + threonine [extracellular] -> citrulline [extracellular] + Na+ [cytosol] + threonine [cytosol] | several | - | SLC7A6 | 14770309, 14770310
MAR05984 | citrulline [extracellular] + threonine [cytosol] -> citrulline [cytosol] + threonine [extracellular] | several | - | SLC7A9 and SLC7A6 and SLC3A1 | 14770309, 14770310
MAR05901 | citrulline [cytosol] + homoserine [extracellular] + Na+ [extracellular] -> citrulline [extracellular] + homoserine [cytosol] + Na+ [cytosol] | several | - | SLC7A6 | 14770309, 14770310
MAR05985 | citrulline [extracellular] + homoserine [cytosol] -> citrulline [cytosol] + homoserine [extracellular] | several | - | SLC7A9 and SLC7A6 and SLC3A1 | 14770309, 14770310
MAR05906 | citrulline [cytosol] + isoleucine [extracellular] + Na+ [extracellular] -> citrulline [extracellular] + isoleucine [cytosol] + Na+ [cytosol] | several | - | SLC7A6 | 14770309, 14770310
MAR05986 | citrulline [extracellular] + isoleucine [cytosol] -> citrulline [cytosol] + isoleucine [extracellular] | several | - | SLC7A9 and SLC7A6 and SLC3A1 | 14770309, 14770310
MAR06305 | citrulline [cytosol] + H+ [cytosol] + lysine [mitochondria] -> citrulline [mitochondria] + H+ [mitochondria] + lysine [cytosol] | several | - | SLC25A2 | 14598172 Closed in the default model.
MAR06306 | citrulline [mitochondria] + lysine [cytosol] + H+ [inner mitochondria] -> citrulline [cytosol] + H+ [mitochondria] + lysine [mitochondria] | several | - | SLC25A2 | 14598172 Closed in the default model.
MAR06315 | citrulline [cytosol] + histidine [mitochondria] + H+ [inner mitochondria] -> citrulline [mitochondria] + H+ [mitochondria] + histidine [cytosol] | several | - | SLC25A2 | 14598172 Closed in the default model.
MAR06316 | citrulline [mitochondria] + histidine [cytosol] + H+ [inner mitochondria] -> citrulline [cytosol] + H+ [mitochondria] + histidine [mitochondria] | several | - | SLC25A2 | 14598172 Closed in the default model.
MAR06318 | citrulline [cytosol] + H+ [cytosol] + ornithine [mitochondria] -> citrulline [mitochondria] + H+ [mitochondria] + ornithine [cytosol] | several | - | SLC25A15 or SLC25A2 | 14598172 Closed in the default model.
MAR06317 | citrulline [mitochondria] + ornithine [cytosol] + H+ [inner mitochondria] -> citrulline [cytosol] + H+ [mitochondria] + ornithine [mitochondria] | several | - | SLC25A15 or SLC25A2 | 14598172 Closed in the default model.
Amino Acid-Polyamine-Organocation (Apc) Tcdb:2.A.3.8.15 | citrulline [cytosol] + ornithine [extracellular] -> citrulline [extracellular] + ornithine [cytosol] | several | - | SLC7A9 | 14770309, 14770310 Closed in the default model.
MAR05829 | glycine [extracellular] + Na+ [extracellular] + ornithine [cytosol] -> glycine [cytosol] + Na+ [cytosol] + ornithine [extracellular] | several | - | SLC7A6 | 14770309, 14770310
MAR05472 | glycine [cytosol] + isoleucine [extracellular] -> glycine [extracellular] + isoleucine [cytosol] | several | - | SLC7A5 | 14770309, 14770310 Closed in the default model.
MAR05595 | glycine [extracellular] + leucine [cytosol] + Na+ [extracellular] -> glycine [cytosol] + leucine [extracellular] + Na+ [cytosol] | several | - | SLC7A6 or SLC7A5 | 14770309, 14770310 Closed in the default model.
MAR05632 | glycine [cytosol] + Na+ [extracellular] + serine [extracellular] -> glycine [extracellular] + Na+ [cytosol] + serine [cytosol] | several | - | SLC7A6 or SLC7A5 | 14770309, 14770310 Closed in the default model.
MAR05596 | glycine [extracellular] + Na+ [extracellular] + proline [cytosol] -> glycine [cytosol] + Na+ [cytosol] + proline [extracellular] | several | - | SLC7A6 or SLC7A5 | 14770309, 14770310 Closed in the default model.
MAR05647 | glycine [cytosol] + methionine [extracellular] + Na+ [extracellular] -> glycine [extracellular] + methionine [cytosol] + Na+ [cytosol] | several | - | SLC7A6 or SLC7A5 | 14770309, 14770310 Closed in the default model.
MAR05598 | glycine [extracellular] + Na+ [extracellular] + valine [cytosol] -> glycine [cytosol] + Na+ [cytosol] + valine [extracellular] | several | - | SLC7A6 or SLC7A5 | 14770309, 14770310 Closed in the default model.
MAR05662 | glycine [cytosol] + Na+ [extracellular] + tryptophan [extracellular] -> glycine [extracellular] + Na+ [cytosol] + tryptophan [cytosol] | several | - | SLC7A6 or SLC7A5 | 14770309, 14770310 Closed in the default model.
MAR05599 | glycine [extracellular] + Na+ [extracellular] + threonine [cytosol] -> glycine [cytosol] + Na+ [cytosol] + threonine [extracellular] | several | - | SLC7A6 or SLC7A5 | 14770309, 14770310 Closed in the default model.
MAR05677 | glycine [cytosol] + Na+ [extracellular] + phenylalanine [extracellular] -> glycine [extracellular] + Na+ [cytosol] + phenylalanine [cytosol] | several | - | SLC7A6 | 14770309, 14770310
MAR05600 | glycine [extracellular] + homoserine [cytosol] + Na+ [extracellular] -> glycine [cytosol] + homoserine [extracellular] + Na+ [cytosol] | several | - | SLC7A6 or SLC7A5 | 14770309, 14770310 Closed in the default model.
MAR05692 | glycine [cytosol] + Na+ [extracellular] + tyrosine [extracellular] -> glycine [extracellular] + Na+ [cytosol] + tyrosine [cytosol] | several | - | SLC7A6 | 14770309, 14770310
MAR05601 | glycine [extracellular] + isoleucine [cytosol] + Na+ [extracellular] -> glycine [cytosol] + isoleucine [extracellular] + Na+ [cytosol] | several | - | SLC7A6 or SLC7A5 | 14770309, 14770310 Closed in the default model.
MAR05722 | glycine [cytosol] + leucine [extracellular] + Na+ [extracellular] -> glycine [extracellular] + leucine [cytosol] + Na+ [cytosol] | several | - | SLC7A6 | 14770309, 14770310
MAR05827 | glycine [extracellular] + lysine [cytosol] + Na+ [extracellular] -> glycine [cytosol] + lysine [extracellular] + Na+ [cytosol] | several | - | SLC7A6 | 14770309, 14770310
MAR05737 | glycine [cytosol] + Na+ [extracellular] + proline [extracellular] -> glycine [extracellular] + Na+ [cytosol] + proline [cytosol] | several | - | SLC7A6 | 14770309, 14770310
MAR05830 | glycine [extracellular] + histidine [cytosol] + Na+ [extracellular] -> glycine [cytosol] + histidine [extracellular] + Na+ [cytosol] | several | - | SLC7A6 | 14770309, 14770310
MAR05767 | glycine [cytosol] + Na+ [extracellular] + valine [extracellular] -> glycine [extracellular] + Na+ [cytosol] + valine [cytosol] | several | - | SLC7A6 | 14770309, 14770310
MAR06371 | glycine [extracellular] + H+ [extracellular] -> glycine [cytosol] + H+ [cytosol] | several | - | SLC36A1 or SLC36A4 or SLC36A3 or SLC36A2 | 12748860 Closed in the default model.
MAR05782 | glycine [cytosol] + Na+ [extracellular] + threonine [extracellular] -> glycine [extracellular] + Na+ [cytosol] + threonine [cytosol] | several | - | SLC7A6 | 14770309, 14770310
MAR07644 | D-alanine [cytosol] + glycine [extracellular] <-> D-alanine [extracellular] + glycine [cytosol] | several | - | SLC7A10 and SLC3A2 | -
MAR07645 | D-alanine [extracellular] + H+ [extracellular] -> D-alanine [cytosol] + H+ [cytosol] | several | - | SLC36A1 | - Closed in the default model.
MAR07643 | D-alanine [cytosol] + glutamine [extracellular] -> D-alanine [extracellular] + glutamine [cytosol] | several | - | SLC7A10 and SLC3A2 | - Closed in the default model.
MAR09190 | D-alanine [extracellular] -> D-alanine [cytosol] | several | - | SLC7A10 and SLC3A2 | - Closed in the default model.
MAR07646 | D-alanine [cytosol] -> D-alanine [peroxisome] | several | - | SLC36A1 | - Closed in the default model.
MAR05496 | glutamine [cytosol] + valine [extracellular] -> glutamine [extracellular] + valine [cytosol] | several | - | SLC7A5 | 14770309, 14770310 Closed in the default model.
MAR05625 | glutamine [extracellular] + leucine [cytosol] + Na+ [extracellular] -> glutamine [cytosol] + leucine [extracellular] + Na+ [cytosol] | several | - | SLC7A6 or SLC7A5 | 14770309, 14770310 Closed in the default model.
MAR05497 | glutamine [cytosol] + threonine [extracellular] -> glutamine [extracellular] + threonine [cytosol] | several | - | SLC7A5 or SLC7A10 or SLC3A2 | 14770309, 14770310 Closed in the default model.
MAR05626 | glutamine [extracellular] + Na+ [extracellular] + proline [cytosol] -> glutamine [cytosol] + Na+ [cytosol] + proline [extracellular] | several | - | SLC7A6 or SLC7A5 | 14770309, 14770310 Closed in the default model.
MAR05498 | glutamine [cytosol] + homoserine [extracellular] -> glutamine [extracellular] + homoserine [cytosol] | several | - | SLC7A5 | 14770309, 14770310 Closed in the default model.
MAR05628 | glutamine [extracellular] + Na+ [extracellular] + valine [cytosol] -> glutamine [cytosol] + Na+ [cytosol] + valine [extracellular] | several | - | SLC7A6 or SLC7A5 | 14770309, 14770310 Closed in the default model.
MAR05499 | glutamine [cytosol] + isoleucine [extracellular] -> glutamine [extracellular] + isoleucine [cytosol] | several | - | SLC7A5 | 14770309, 14770310 Closed in the default model.
MAR05629 | glutamine [extracellular] + Na+ [extracellular] + threonine [cytosol] -> glutamine [cytosol] + Na+ [cytosol] + threonine [extracellular] | several | - | SLC7A6 or SLC1A5 | 14770309, 14770310 Closed in the default model.
MAR05634 | glutamine [cytosol] + Na+ [extracellular] + serine [extracellular] -> glutamine [extracellular] + Na+ [cytosol] + serine [cytosol] | several | - | SLC7A6 or SLC1A5 | 14770309, 14770310 Closed in the default model.
MAR05630 | glutamine [extracellular] + homoserine [cytosol] + Na+ [extracellular] -> glutamine [cytosol] + homoserine [extracellular] + Na+ [cytosol] | several | - | SLC7A6 or SLC7A5 | 14770309, 14770310 Closed in the default model.
MAR05649 | glutamine [cytosol] + methionine [extracellular] + Na+ [extracellular] -> glutamine [extracellular] + methionine [cytosol] + Na+ [cytosol] | several | - | SLC7A6 or SLC7A5 | 14770309, 14770310 Closed in the default model.
MAR05631 | glutamine [extracellular] + isoleucine [cytosol] + Na+ [extracellular] -> glutamine [cytosol] + isoleucine [extracellular] + Na+ [cytosol] | several | - | SLC7A6 or SLC7A5 | 14770309, 14770310 Closed in the default model.
MAR05664 | glutamine [cytosol] + Na+ [extracellular] + tryptophan [extracellular] -> glutamine [extracellular] + Na+ [cytosol] + tryptophan [cytosol] | several | - | SLC7A6 or SLC7A5 | 14770309, 14770310 Closed in the default model.
MAR05837 | glutamine [extracellular] + lysine [cytosol] + Na+ [extracellular] -> glutamine [cytosol] + lysine [extracellular] + Na+ [cytosol] | several | - | SLC7A6 | 14770309, 14770310
MAR05679 | glutamine [cytosol] + Na+ [extracellular] + phenylalanine [extracellular] -> glutamine [extracellular] + Na+ [cytosol] + phenylalanine [cytosol] | several | - | SLC7A6 | 14770309, 14770310
MAR05839 | glutamine [extracellular] + Na+ [extracellular] + ornithine [cytosol] -> glutamine [cytosol] + Na+ [cytosol] + ornithine [extracellular] | several | - | SLC7A6 | 14770309, 14770310
MAR05694 | glutamine [cytosol] + Na+ [extracellular] + tyrosine [extracellular] -> glutamine [extracellular] + Na+ [cytosol] + tyrosine [cytosol] | several | - | SLC7A6 | 14770309, 14770310
MAR05840 | glutamine [extracellular] + histidine [cytosol] + Na+ [extracellular] -> glutamine [cytosol] + histidine [extracellular] + Na+ [cytosol] | several | - | SLC7A6 | 14770309, 14770310
MAR05724 | glutamine [cytosol] + leucine [extracellular] + Na+ [extracellular] -> glutamine [extracellular] + leucine [cytosol] + Na+ [cytosol] | several | - | SLC7A6 | 14770309, 14770310
MAR06380 | glutamine [extracellular] + H+ [cytosol] + Na+ [extracellular] -> glutamine [cytosol] + H+ [extracellular] + Na+ [cytosol] | several | - | SLC38A5 or SLC38A1 or SLC38A2 or SLC38A4 or SLC6A14 | 12845534 Closed in the default model.
MAR05739 | glutamine [cytosol] + Na+ [extracellular] + proline [extracellular] -> glutamine [extracellular] + Na+ [cytosol] + proline [cytosol] | several | - | SLC7A6 | 14770309, 14770310
MAR08733 | D-serine [cytosol] + glutamine [extracellular] -> D-serine [extracellular] + glutamine [cytosol] | several | - | SLC7A10 and SLC3A2 | - Closed in the default model.
MAR09191 | D-serine [extracellular] -> D-serine [cytosol] | several | - | SLC7A10 and SLC3A2 | - Closed in the default model.
MAR08734 | D-serine [cytosol] + glycine [extracellular] -> D-serine [extracellular] + glycine [cytosol] | several | - | SLC7A10 and SLC3A2 | - Closed in the default model.
MAR05797 | glycine [cytosol] + homoserine [extracellular] + Na+ [extracellular] -> glycine [extracellular] + homoserine [cytosol] + Na+ [cytosol] | several | - | SLC7A6 | 14770309, 14770310
MAR09606 | glycine [extracellular] + H+ [cytosol] + Na+ [extracellular] -> glycine [cytosol] + H+ [extracellular] + Na+ [cytosol] | several | - | SLC38A5 | - Closed in the default model.
MAR05812 | glycine [cytosol] + isoleucine [extracellular] + Na+ [extracellular] -> glycine [extracellular] + isoleucine [cytosol] + Na+ [cytosol] | several | - | SLC7A6 | 14770309, 14770310
MAR09616 | chloride [extracellular] + glycine [extracellular] + Na+ [extracellular] -> chloride [cytosol] + glycine [cytosol] + Na+ [cytosol] | several | - | SLC6A5 or SLC6A9 | - Closed in the default model.
MAR05907 | glycine [cytosol] + lysine [extracellular] -> glycine [extracellular] + lysine [cytosol] | several | - | SLC7A9 and SLC7A6 and SLC3A1 | 14770309, 14770310
MAR05579 | lysine [cytosol] + ornithine [extracellular] -> lysine [extracellular] + ornithine [cytosol] | several | - | SLC7A6 or SLC7A5 | 14770309, 14770310 Closed in the default model.
MAR05071 | lysine [extracellular] -> lysine [cytosol] | several | - | SLC7A2 or SLC38A4 or SLC7A1 or SLC7A3 | 17466261, 7718542, 10049700, 10072483, 10391915, 10574970, 11004451, 11311135, 11389679, 11557028, 11564694, 11742812, 11827462, 12117417, 12824232, 14574404, 14770310, 7690540, 9751058, 9759917, 12883891, 16288981, 1904693, 4424190, 6432599, 9868191, 15465786, 16082501 Closed in the default model.
MAR05842 | lysine [cytosol] + Na+ [extracellular] + serine [extracellular] -> lysine [extracellular] + Na+ [cytosol] + serine [cytosol] | several | - | SLC7A6 or SLC3A1 or SLC7A7 | 14770309, 14770310 Closed in the default model.
MAR05580 | histidine [cytosol] + lysine [extracellular] -> histidine [extracellular] + lysine [cytosol] | several | - | SLC7A6 or SLC7A5 | 14770309, 14770310 Closed in the default model.
MAR05333 | histidine [extracellular] + Na+ [extracellular] -> histidine [cytosol] + Na+ [cytosol] | several | - | SLC38A2 or SLC38A4 or SLC6A14 | 10823827, 12845534 Closed in the default model.
MAR05070 | histidine [cytosol] -> histidine [extracellular] | several | - | (SLC7A8 and SLC3A2) or SLC7A2 or SLC7A5 or SLC36A1 or SLC7A1 or SLC43A1 or SLC7A7 or SLC7A3 or SLC43A2 | 14770310, 11004451, 15465786, 16082501, 17466261, 7718542, 10049700, 10072483, 10391915, 10574970, 11311135, 11389679, 11557028, 11564694, 11742812, 11827462, 12117417, 12824232, 14574404, 7690540, 9751058, 9759917, 12883891, 16288981, 1904693, 4424190, 6432599, 9868191 Closed in the default model.
MAR05335 | H+ [cytosol] + histidine [extracellular] + 2 Na+ [extracellular] -> H+ [extracellular] + histidine [cytosol] + 2 Na+ [cytosol] | several | - | SLC38A3 | - Closed in the default model.
MAR05585 | histidine [cytosol] + ornithine [extracellular] -> histidine [extracellular] + ornithine [cytosol] | several | - | SLC7A6 or SLC7A5 | 14770309, 14770310 Closed in the default model.
MAR05955 | glycine [cytosol] + histidine [extracellular] -> glycine [extracellular] + histidine [cytosol] | several | - | SLC7A9 and SLC7A6 and SLC3A1 | 14770309, 14770310
MAR05845 | histidine [cytosol] + Na+ [extracellular] + serine [extracellular] -> histidine [extracellular] + Na+ [cytosol] + serine [cytosol] | several | - | SLC7A6 | 14770309, 14770310
MAR05956 | alanine [cytosol] + histidine [extracellular] -> alanine [extracellular] + histidine [cytosol] | several | - | SLC7A9 and SLC7A6 and SLC3A1 | 14770309, 14770310
MAR05850 | histidine [cytosol] + methionine [extracellular] + Na+ [extracellular] -> histidine [extracellular] + methionine [cytosol] + Na+ [cytosol] | several | - | SLC7A6 | 14770309, 14770310
MAR05957 | glutamine [cytosol] + histidine [extracellular] -> glutamine [extracellular] + histidine [cytosol] | several | - | SLC7A9 and SLC7A6 and SLC3A1 | 14770309, 14770310
Transport of L-Glutamine by Atb0 Transporter | chloride [extracellular] + glutamine [extracellular] + 2 Na+ [extracellular] -> chloride [cytosol] + glutamine [cytosol] + 2 Na+ [cytosol] | several | - | SLC6A14 | 18195088 Closed in the default model.
MAR05769 | glutamine [cytosol] + Na+ [extracellular] + valine [extracellular] -> glutamine [extracellular] + Na+ [cytosol] + valine [cytosol] | several | - | SLC7A6 | 14770309, 14770310
Glutamine Transport by B0At3 | chloride [extracellular] + glutamine [extracellular] + Na+ [extracellular] -> chloride [cytosol] + glutamine [cytosol] + Na+ [cytosol] | several | - | CLTRN and SLC6A18 | - Closed in the default model.
MAR05784 | glutamine [cytosol] + Na+ [extracellular] + threonine [extracellular] -> glutamine [extracellular] + Na+ [cytosol] + threonine [cytosol] | several | - | SLC7A6 or SLC1A5 | 14770309, 14770310 Closed in the default model.
MAR05644 | Na+ [extracellular] + serine [extracellular] + threonine [cytosol] -> Na+ [cytosol] + serine [cytosol] + threonine [extracellular] | several | - | SLC7A6 or SLC1A5 or SLC1A4 | 14770309, 14770310 Closed in the default model.
MAR05501 | serine [cytosol] + tryptophan [extracellular] -> serine [extracellular] + tryptophan [cytosol] | several | - | SLC7A5 | 14770309, 14770310 Closed in the default model.
MAR05079 | serine [extracellular] -> serine [cytosol] | several | - | (SLC7A8 and SLC3A2) or SLC7A2 or SLC7A5 or SLC36A1 or SLC7A10 or SLC7A1 or SLC43A1 or SLC7A7 or SLC7A3 or SLC43A2 | 12930836, 16288981, 911815, 10049700, 10574970, 11389679, 11557028, 11564694, 12824232, 14574404 Closed in the default model.
MAR05503 | serine [cytosol] + tyrosine [extracellular] -> serine [extracellular] + tyrosine [cytosol] | several | - | SLC7A5 | 14770309, 14770310 Closed in the default model.
MAR05500 | methionine [cytosol] + serine [extracellular] -> methionine [extracellular] + serine [cytosol] | several | - | SLC7A5 | 14770309, 14770310 Closed in the default model.
MAR05324 | methionine [extracellular] + Na+ [extracellular] -> methionine [cytosol] + Na+ [cytosol] | several | - | SLC6A15 or SLC38A1 or SLC38A2 or SLC38A4 or SLC6A19 or SLC22A5 or SLC6A14 | 12845534 Closed in the default model.
MAR05073 | methionine [cytosol] -> methionine [extracellular] | several | - | (SLC7A8 and SLC3A2) or SLC7A2 or SLC7A5 or SLC36A1 or SLC7A1 or SLC43A1 or SLC7A7 or SLC7A3 or SLC43A2 | 12930836, 16288981, 911815, 10049700, 10574970, 11389679, 11557028, 11564694, 12824232, 14574404 Closed in the default model.
MAR05516 | leucine [cytosol] + methionine [extracellular] <-> leucine [extracellular] + methionine [cytosol] | several | - | SLC7A5 and SLC3A2 | 14770309, 14770310
MAR05561 | homoserine [cytosol] + leucine [extracellular] -> homoserine [extracellular] + leucine [cytosol] | several | - | SLC7A5 | 14770309, 14770310 Closed in the default model.
MAR05799 | glutamine [cytosol] + homoserine [extracellular] + Na+ [extracellular] -> glutamine [extracellular] + homoserine [cytosol] + Na+ [cytosol] | several | - | SLC7A6 | 14770309, 14770310

Subsystem: Transport reactions